Novobiocin biosynthesis in Xanthomonas axonopodis pv. citrumelo F1
Subsystem of Path2Models BMID000000140225, a genome-scale metabolic model of Xanthomonas axonopodis pv. citrumelo F1. It holds 2 reactions and 5 genes.
The model assigns no subsystems; reactions are grouped by the KEGG pathway of their KEGG reaction, so a group may be only a fragment of its pathway. Arrows are two-way because the pipeline did not curate directions.

1. L-tyrosine:2-oxoglutarate aminotransferase, EC 2.6.1.1, 2.6.1.5, 2.6.1.57, 2.6.1.9
   2-oxoglutarate + L-tyrosine zwitterion <-> 3-(4-hydroxyphenyl)pyruvate + L-glutamate  (intracellular)
   Genes: XACM_1598 or XACM_1856 or XACM_3310 or XACM_0100

2. Prephenate:NAD+ oxidoreductase(decarboxylating), EC 1.3.1.12, 1.3.1.43, 1.3.1.52
   prephenate + NAD(+) <-> NADH(2-) + CO(2) + 3-(4-hydroxyphenyl)pyruvate  (intracellular)
   Genes: XACM_1495